AGORA 1.03 Yersinia kristensenii ATCC 33638: Transport, extracellular (part 2 of 2)
Organism: Yersinia kristensenii ATCC 33638
209 reactions and 255 genes.

102. Glycyl-L-proline transport via ABC system
   ATP [cytosol] + Glycylproline [extracellular space] + H2O [cytosol] -> ADP [cytosol] + Glycylproline [cytosol] + H+ [cytosol] + phosphate [cytosol]
   Genes: ((g.2094.peg.1024)) or ((g.2094.peg.1255 or g.2094.peg.735)) or ((g.2094.peg.1189)) or ((g.2094.peg.4205 or g.2094.peg.1691 or g.2094.peg.4681)) or ((g.2094.peg.1419 or g.2094.peg.1402 or g.2094.peg.3235))

103. Glycyl-L-tyrosine transport via ABC system
   ATP [cytosol] + Glycyl-L-tyrosine [extracellular space] + H2O [cytosol] -> ADP [cytosol] + Glycyl-L-tyrosine [cytosol] + H+ [cytosol] + phosphate [cytosol]
   Genes: ((g.2094.peg.1024)) or ((g.2094.peg.1255 or g.2094.peg.735)) or ((g.2094.peg.1189)) or ((g.2094.peg.4681 or g.2094.peg.1691 or g.2094.peg.4205)) or ((g.2094.peg.1419 or g.2094.peg.1402 or g.2094.peg.3235))

104. Glycine Reversible Transport via Proton Symport
   Glycine [extracellular space] + H+ [extracellular space] <-> Glycine [cytosol] + H+ [cytosol]
   Genes: g.2094.peg.3225

105. glutathione transport
   Reduced glutathione [extracellular space] -> Reduced glutathione [cytosol]

106. guanine transport in via proton symport
   Guanine [extracellular space] + H+ [extracellular space] -> Guanine [cytosol] + H+ [cytosol]

107. H2O Transport via Diffusion
   H2O [extracellular space] <-> H2O [cytosol]
   Genes: unknown gene

108. h2s transport (diffusion)
   Hydrogen sulfide [extracellular space] <-> Hydrogen sulfide [cytosol]

109. Hexadecanoate transport via proton symport
   H+ [extracellular space] + Hexadecanoate (n-C16:0) [extracellular space] -> H+ [cytosol] + Hexadecanoate (n-C16:0) [cytosol]
   Genes: g.2094.peg.3807

110. Heme transport via ABC system, EC 3.6.3.41
   ATP [cytosol] + H2O [cytosol] + Protoheme [extracellular space] -> ADP [cytosol] + H+ [cytosol] + Protoheme [cytosol] + phosphate [cytosol]

111. Mercury (Hg+2) ABC transporter
   ATP [cytosol] + H2O [cytosol] + Hg2+ [cytosol] -> ADP [cytosol] + H+ [cytosol] + Hg2+ [extracellular space] + phosphate [cytosol]
   Genes: g.2094.peg.1251 or g.2094.peg.1368 or g.2094.peg.1739

112. Histamine transport out via proton symport
   H+ [cytosol] + histamium [cytosol] -> H+ [extracellular space] + histamium [extracellular space]

113. L-histidine transport via ABC system, EC 3.6.3.21
   ATP [cytosol] + H2O [cytosol] + L-histidine [extracellular space] -> ADP [cytosol] + H+ [cytosol] + L-histidine [cytosol] + phosphate [cytosol]
   Genes: ((g.2094.peg.2159 or g.2094.peg.623 or g.2094.peg.2177)) or ((g.2094.peg.2318 or g.2094.peg.491)) or ((g.2094.peg.4269 or g.2094.peg.2210)) or ((g.2094.peg.2081 or g.2094.peg.624))

114. Hypoxanthine transport irreversible
   Hypoxanthine [extracellular space] -> Hypoxanthine [cytosol]
   Genes: g.2094.peg.4482

115. L-isoleucine transport via ABC system
   ATP [cytosol] + H2O [cytosol] + L-isoleucine [extracellular space] -> ADP [cytosol] + H+ [cytosol] + L-isoleucine [cytosol] + phosphate [cytosol]
   Genes: ((g.2094.peg.1787)) or ((g.2094.peg.1730)) or ((g.2094.peg.1855)) or ((g.2094.peg.1436))

116. L-isoleucine reversible transport via proton symport
   H+ [extracellular space] + L-isoleucine [extracellular space] <-> H+ [cytosol] + L-isoleucine [cytosol]
   Genes: g.2094.peg.3793

117. Indole transport via proton symport, reversible
   H+ [extracellular space] + Indole [extracellular space] <-> H+ [cytosol] + Indole [cytosol]

118. Inosine Transport in via Proton Symport, Reversible
   H+ [extracellular space] + Inosine [extracellular space] <-> H+ [cytosol] + Inosine [cytosol]
   Genes: g.2094.peg.4014 or g.2094.peg.2845 or g.2094.peg.2416

119. L-leucine transport via ABC system
   ATP [cytosol] + H2O [cytosol] + L-leucine [extracellular space] -> ADP [cytosol] + H+ [cytosol] + L-leucine [cytosol] + phosphate [cytosol]
   Genes: ((g.2094.peg.1787)) or ((g.2094.peg.1730)) or ((g.2094.peg.1855)) or ((g.2094.peg.1436)) or ((g.2094.peg.1266))

120. L-leucine reversible transport via proton symport
   H+ [extracellular space] + L-leucine [extracellular space] <-> H+ [cytosol] + L-leucine [cytosol]
   Genes: g.2094.peg.3793

121. maltohexaose transport via ABC system
   ATP [cytosol] + H2O [cytosol] + Maltohexaose [extracellular space] -> ADP [cytosol] + H+ [cytosol] + Maltohexaose [cytosol] + phosphate [cytosol]
   Genes: ((g.2094.peg.2963 or g.2094.peg.3481 or g.2094.peg.2803)) or ((g.2094.peg.2729)) or ((g.2094.peg.2455)) or ((g.2094.peg.2830 or g.2094.peg.4327)) or ((g.2094.peg.2862))

122. Maltotriose transport via ABC system, EC 3.6.3
   ATP [cytosol] + H2O [cytosol] + maltotriose [extracellular space] -> ADP [cytosol] + H+ [cytosol] + maltotriose [cytosol] + phosphate [cytosol]
   Genes: ((g.2094.peg.3481 or g.2094.peg.2803 or g.2094.peg.2963)) or ((g.2094.peg.2862) and (g.2094.peg.2729) and (g.2094.peg.4327 or g.2094.peg.2830) and (g.2094.peg.2455))

123. maltose transport via ABC system, EC 3.6.3.19
   ATP [cytosol] + H2O [cytosol] + Maltose [extracellular space] -> ADP [cytosol] + H+ [cytosol] + Maltose [cytosol] + phosphate [cytosol]
   Genes: ((g.2094.peg.2963 or g.2094.peg.2803 or g.2094.peg.3481)) or ((g.2094.peg.2830 or g.2094.peg.4327)) or ((g.2094.peg.1677) and (g.2094.peg.1931)) or ((g.2094.peg.2455) and (g.2094.peg.2729) and (g.2094.peg.2862))

124. maltose transport via PEP:Pyr PTS
   Maltose [extracellular space] + Phosphoenolpyruvate [cytosol] -> Maltose 6-phosphate [cytosol] + pyruvate [cytosol]
   Genes: ((g.2094.peg.2963 or g.2094.peg.2803 or g.2094.peg.3481)) or ((g.2094.peg.774) and (g.2094.peg.4570) and (g.2094.peg.774) and (g.2094.peg.4623))

125. mannose transport via ABC transporter
   ATP [cytosol] + H2O [cytosol] + D-Mannose [extracellular space] -> ADP [cytosol] + H+ [cytosol] + D-Mannose [cytosol] + phosphate [cytosol]

126. D-mannose transport via PEP:Pyr PTS
   D-Mannose [extracellular space] + Phosphoenolpyruvate [cytosol] -> D-Mannose 6-phosphate [cytosol] + pyruvate [cytosol]
   Genes: ((g.2094.peg.610)) or ((g.2094.peg.389 or g.2094.peg.4108) and (g.2094.peg.788) and (g.2094.peg.4570) and (g.2094.peg.4623) and (g.2094.peg.788))

127. L-methionyl-L-alanine transport via ABC system
   ATP [cytosol] + H2O [cytosol] + L-methionyl-L-alanine [extracellular space] -> ADP [cytosol] + H+ [cytosol] + L-methionyl-L-alanine [cytosol] + phosphate [cytosol]
   Genes: ((g.2094.peg.1024)) or ((g.2094.peg.1255 or g.2094.peg.735)) or ((g.2094.peg.1189)) or ((g.2094.peg.4205 or g.2094.peg.1691 or g.2094.peg.4681)) or ((g.2094.peg.1402 or g.2094.peg.1419 or g.2094.peg.3235))

128. D-methionine transport via ABC system
   ATP [cytosol] + H2O [cytosol] + D-Methionine [extracellular space] -> ADP [cytosol] + H+ [cytosol] + D-Methionine [cytosol] + phosphate [cytosol]
   Genes: (g.2094.peg.3055 or g.2094.peg.2419 or g.2094.peg.2703 or g.2094.peg.971) and (g.2094.peg.689 or g.2094.peg.2297 or g.2094.peg.3902)

129. L-methionine S-oxide transport via ABC system
   ATP [cytosol] + H2O [cytosol] + L-Methionine Sulfoxide [extracellular space] -> ADP [cytosol] + H+ [cytosol] + L-Methionine Sulfoxide [cytosol] + phosphate [cytosol]
   Genes: (g.2094.peg.3055 or g.2094.peg.971 or g.2094.peg.2703 or g.2094.peg.2419) and (g.2094.peg.3902 or g.2094.peg.2297 or g.2094.peg.689)

130. L-methionine-S-oxide reductase, reversible
   L-Methionine Sulfoxide + Reduced thioredoxin <-> H2O + L-methionine + Oxidized thioredoxin  (cytosol)
   Genes: g.2094.peg.3939

131. L-methionine reversible transport via proton symport
   H+ [extracellular space] + L-methionine [extracellular space] <-> H+ [cytosol] + L-methionine [cytosol]

132. L-methionine R-oxide transport via ABC system
   ATP [cytosol] + H2O [cytosol] + L-methionine-R-sulfoxide [extracellular space] -> ADP [cytosol] + H+ [cytosol] + L-methionine-R-sulfoxide [cytosol] + phosphate [cytosol]
   Genes: (g.2094.peg.3055 or g.2094.peg.971 or g.2094.peg.2703 or g.2094.peg.2419) and (g.2094.peg.2297 or g.2094.peg.689 or g.2094.peg.3902)

133. L-methionine transport via ABC system
   ATP [cytosol] + H2O [cytosol] + L-methionine [extracellular space] -> ADP [cytosol] + H+ [cytosol] + L-methionine [cytosol] + phosphate [cytosol]
   Genes: (g.2094.peg.2297 or g.2094.peg.689 or g.2094.peg.3902) and (g.2094.peg.971 or g.2094.peg.2419 or g.2094.peg.2703 or g.2094.peg.3055)

134. mannitol transport via PEP:Pyr PTS
   D-Mannitol [extracellular space] + Phosphoenolpyruvate [cytosol] -> D-Mannitol 1-phosphate [cytosol] + pyruvate [cytosol]
   Genes: (g.2094.peg.4445) and (g.2094.peg.4623) and (g.2094.peg.4445) and (g.2094.peg.4445) and (g.2094.peg.4570)

135. manganese transport via ABC system, EC 3.6.3.35
   ATP [cytosol] + H2O [cytosol] + Mn2+ [extracellular space] -> ADP [cytosol] + H+ [cytosol] + Mn2+ [cytosol] + phosphate [cytosol]
   Genes: (g.2094.peg.3242) and (g.2094.peg.3810) and (g.2094.peg.3203) and (g.2094.peg.3498)

136. manganese transport in via proton symport
   H+ [extracellular space] + Mn2+ [extracellular space] -> H+ [cytosol] + Mn2+ [cytosol]
   Genes: g.2094.peg.2848

137. Nicotinic acid transport by proton symport reversible
   H+ [cytosol] + Nicotinate [cytosol] <-> H+ [extracellular space] + Nicotinate [extracellular space]

138. Sodium Proton Antiporter (H:Na Is 1:1)
   H+ [extracellular space] + Sodium [cytosol] <-> H+ [cytosol] + Sodium [extracellular space]
   Genes: ((g.2094.peg.3508)) or ((g.2094.peg.797)) or ((g.2094.peg.797))

139. Transport of Ammonium ion
   Ammonium [extracellular space] <-> Ammonium [cytosol]
   Genes: g.2094.peg.3700

140. nickel transport via ABC system, EC 3.6.3.24
   ATP [cytosol] + H2O [cytosol] + nickel [extracellular space] -> ADP [cytosol] + H+ [cytosol] + nickel [cytosol] + phosphate [cytosol]
   Genes: g.2094.peg.333

141. NMN permease
   NMN [extracellular space] -> NMN [cytosol]
   Genes: g.2094.peg.2980

142. O2 Transport (Diffusion)
   O2 [extracellular space] <-> O2 [cytosol]
   Genes: unknown gene

143. Octadecanoate transport via proton symport
   H+ [extracellular space] + octadecanoate (n-C18:0) [extracellular space] -> H+ [cytosol] + octadecanoate (n-C18:0) [cytosol]
   Genes: g.2094.peg.3807

144. Lead (Pb+2) ABC transporter
   ATP [cytosol] + H2O [cytosol] + Lead [cytosol] -> ADP [cytosol] + H+ [cytosol] + Lead [extracellular space] + phosphate [cytosol]
   Genes: g.2094.peg.1251 or g.2094.peg.1368 or g.2094.peg.1739

145. L-phenylalanine reversible transport via proton symport
   H+ [extracellular space] + L-phenylalanine [extracellular space] <-> H+ [cytosol] + L-phenylalanine [cytosol]
   Genes: g.2094.peg.552 or g.2094.peg.4562

146. phosphate transport via ABC system, EC 3.6.3.27
   ATP [cytosol] + H2O [cytosol] + phosphate [extracellular space] -> ADP [cytosol] + H+ [cytosol] + 2 phosphate [cytosol]
   Genes: (g.2094.peg.1196 or g.2094.peg.3234) and (g.2094.peg.3116 or g.2094.peg.1856) and (g.2094.peg.3409 or g.2094.peg.1422) and (g.2094.peg.3015 or g.2094.peg.3792)

147. Transport of Orthophosphate
   H+ [extracellular space] + phosphate [extracellular space] <-> H+ [cytosol] + phosphate [cytosol]
   Genes: g.2094.peg.1492 or g.2094.peg.4593

148. PIt7ir
   3 Sodium [extracellular space] + phosphate [extracellular space] -> 3 Sodium [cytosol] + phosphate [cytosol]
   Genes: g.2094.peg.2059

149. Pantothenate sodium symporter
   Sodium [extracellular space] + (R)-Pantothenate [extracellular space] -> Sodium [cytosol] + (R)-Pantothenate [cytosol]
   Genes: g.2094.peg.3888

150. Diphosphate export via proton symport
   H+ [cytosol] + Diphosphate [cytosol] -> H+ [extracellular space] + Diphosphate [extracellular space]
   Genes: g.2094.peg.4593 or g.2094.peg.1492

151. 3-phenylpropionate transport via proton symport, reversible
   H+ [extracellular space] + Phenylpropanoate [extracellular space] <-> H+ [cytosol] + Phenylpropanoate [cytosol]
   Genes: g.2094.peg.637

152. Transport of Proline via Pat4
   L-proline [extracellular space] <-> L-proline [cytosol]
   Genes: g.2094.peg.3240 or g.2094.peg.2287 or g.2094.peg.4264 or g.2094.peg.914

153. L-proline transport via ABC system
   ATP [cytosol] + H2O [cytosol] + L-proline [extracellular space] -> ADP [cytosol] + H+ [cytosol] + phosphate [cytosol] + L-proline [cytosol]
   Genes: ((g.2094.peg.188)) or ((g.2094.peg.447))

154. L proline transport in via proton symport
   H+ [extracellular space] + L-proline [extracellular space] -> H+ [cytosol] + L-proline [cytosol]
   Genes: g.2094.peg.2287 or g.2094.peg.4264 or g.2094.peg.914 or g.2094.peg.3240

155. Na+/Proline-L Symporter
   Sodium [extracellular space] + L-proline [extracellular space] -> Sodium [cytosol] + L-proline [cytosol]
   Genes: g.2094.peg.3566

156. Putrescine-ABC transport, EC 3.6.3.31
   ATP [cytosol] + H2O [cytosol] + Putrescine [extracellular space] -> ADP [cytosol] + H+ [cytosol] + phosphate [cytosol] + Putrescine [cytosol]
   Genes: (g.2094.peg.134) and (g.2094.peg.411) and (g.2094.peg.955)

157. putrescine transport in via proton symport
   H+ [extracellular space] + Putrescine [extracellular space] -> H+ [cytosol] + Putrescine [cytosol]
   Genes: g.2094.peg.4121

158. Pyridoxamine transport via ECF transporter
   ATP [cytosol] + H2O [cytosol] + Pyridoxamine [extracellular space] -> ADP [cytosol] + H+ [cytosol] + phosphate [cytosol] + Pyridoxamine [cytosol]

159. Pyridoxine transport via ECF transporter
   ATP [cytosol] + H2O [cytosol] + Pyridoxine [extracellular space] -> ADP [cytosol] + H+ [cytosol] + phosphate [cytosol] + Pyridoxine [cytosol]

160. Pyridoxal transport via ECF transporter
   ATP [cytosol] + H2O [cytosol] + Pyridoxal [extracellular space] -> ADP [cytosol] + H+ [cytosol] + phosphate [cytosol] + Pyridoxal [cytosol]

161. salicin transport via PEP:Pyr PTS
   Phosphoenolpyruvate [cytosol] + Salicin [extracellular space] -> pyruvate [cytosol] + Salicin 6-phosphate [cytosol]
   Genes: (g.2094.peg.4570) and (g.2094.peg.738) and (g.2094.peg.738) and (g.2094.peg.738) and (g.2094.peg.4623)

162. D sorbitol transport via PEPPyr PTS
   Phosphoenolpyruvate [cytosol] + D-glucitol [extracellular space] -> pyruvate [cytosol] + D-Sorbitol 6-phosphate [cytosol]
   Genes: (g.2094.peg.4570) and (g.2094.peg.1079) and (g.2094.peg.1718) and (g.2094.peg.4623) and (g.2094.peg.1600)

163. L-serine reversible transport via proton symport
   H+ [extracellular space] + L-serine [extracellular space] <-> H+ [cytosol] + L-serine [cytosol]
   Genes: ((g.2094.peg.3225)) or ((g.2094.peg.366 or g.2094.peg.339))

164. Siroheme transport via ABC system
   ATP [cytosol] + H2O [cytosol] + Siroheme [extracellular space] -> ADP [cytosol] + H+ [cytosol] + phosphate [cytosol] + Siroheme [cytosol]

165. sulfite transport via permease
   Sulfite [extracellular space] <-> Sulfite [cytosol]

166. sulfate transport in via proton symport
   H+ [extracellular space] + sulfate [extracellular space] <-> H+ [cytosol] + sulfate [cytosol]

167. spermidine transport via ABC system, EC 3.6.3.31
   ATP [cytosol] + H2O [cytosol] + Spermidine [extracellular space] -> ADP [cytosol] + H+ [cytosol] + phosphate [cytosol] + Spermidine [cytosol]
   Genes: (g.2094.peg.411) and (g.2094.peg.134) and (g.2094.peg.955)

168. Dopamine transport out via proton symport
   H+ [cytosol] + serotonin(1+) [cytosol] -> H+ [extracellular space] + serotonin(1+) [extracellular space]

169. sucrose transport via PEP:Pyr PTS
   Phosphoenolpyruvate [cytosol] + Sucrose [extracellular space] -> pyruvate [cytosol] + Sucrose 6-phosphate [cytosol]
   Genes: (g.2094.peg.4623) and (g.2094.peg.4570)

170. sulfate transport via ABC system, EC 3.6.3.25
   ATP [cytosol] + H2O [cytosol] + sulfate [extracellular space] -> ADP [cytosol] + H+ [cytosol] + phosphate [cytosol] + sulfate [cytosol]
   Genes: ((g.2094.peg.4710 or g.2094.peg.4425)) or ((g.2094.peg.3669) and (g.2094.peg.3720) and (g.2094.peg.3570) and (g.2094.peg.3576))

171. taurine transport via ABC system, EC 3.6.3.36
   ATP [cytosol] + H2O [cytosol] + Taurine [extracellular space] -> ADP [cytosol] + H+ [cytosol] + phosphate [cytosol] + Taurine [cytosol]
   Genes: ((g.2094.peg.2889)) or ((g.2094.peg.2282)) or ((g.2094.peg.2989))

172. Thymidine Transport in via Proton Symport Reversible
   H+ [extracellular space] + Thymidine [extracellular space] <-> H+ [cytosol] + Thymidine [cytosol]
   Genes: g.2094.peg.2845 or g.2094.peg.4014 or g.2094.peg.2416

173. thiamine transport via ABC system
   ATP [cytosol] + H2O [cytosol] + Thiamin [extracellular space] -> ADP [cytosol] + H+ [cytosol] + phosphate [cytosol] + Thiamin [cytosol]
   Genes: (g.2094.peg.3064) and (g.2094.peg.3223) and (g.2094.peg.3654)

174. Thiamine Transport in via Proton Antiport
   H+ [cytosol] + Thiamin [extracellular space] <-> H+ [extracellular space] + Thiamin [cytosol]
   Genes: g.2094.peg.478

175. L-threonine reversible transport via proton symport
   H+ [extracellular space] + L-threonine [extracellular space] <-> H+ [cytosol] + L-threonine [cytosol]
   Genes: g.2094.peg.1370

176. trehalose transport via PEP:Pyr PTS, EC 2.7.1.69
   Phosphoenolpyruvate [cytosol] + Trehalose [extracellular space] -> pyruvate [cytosol] + alpha,alpha-Trehalose 6-phosphate [cytosol]
   Genes: (g.2094.peg.4623) and (g.2094.peg.2640) and (g.2094.peg.2640) and (g.2094.peg.4570)

177. L-tryptophan reversible transport via proton symport
   H+ [extracellular space] + L-tryptophan [extracellular space] <-> H+ [cytosol] + L-tryptophan [cytosol]
   Genes: ((g.2094.peg.946)) or ((g.2094.peg.4562 or g.2094.peg.552))

178. Tryptamine transport out via proton symport
   H+ [cytosol] + tryptaminium [cytosol] -> H+ [extracellular space] + tryptaminium [extracellular space]

179. thiosulfate transport via ABC system, EC 3.6.3.25
   ATP [cytosol] + H2O [cytosol] + thiosulfate(2-) [extracellular space] -> ADP [cytosol] + H+ [cytosol] + phosphate [cytosol] + thiosulfate(2-) [cytosol]
   Genes: ((g.2094.peg.3669)) or ((g.2094.peg.3576))

180. Tetradecanoate transport via proton symport
   H+ [extracellular space] + tetradecanoate (n-C14:0) [extracellular space] -> H+ [cytosol] + tetradecanoate (n-C14:0) [cytosol]
   Genes: g.2094.peg.3807

181. Tyramine transport in via proton symport reversible
   H+ [extracellular space] + tyraminium [extracellular space] <-> H+ [cytosol] + tyraminium [cytosol]

182. L-tyrosine reversible transport via proton symport
   H+ [extracellular space] + L-tyrosine [extracellular space] <-> H+ [cytosol] + L-tyrosine [cytosol]
   Genes: ((g.2094.peg.4562 or g.2094.peg.552)) or ((g.2094.peg.4180))

183. uracil transport in via proton symport
   H+ [extracellular space] + uracil [extracellular space] -> H+ [cytosol] + uracil [cytosol]
   Genes: ((g.2094.peg.478)) or ((g.2094.peg.1026))

184. Urea Transport via Facilitate Diffusion
   Urea [extracellular space] <-> Urea [cytosol]
   Genes: g.2094.peg.472

185. Uridine Transport in via Proton Symport Reversible
   H+ [extracellular space] + Uridine [extracellular space] <-> H+ [cytosol] + Uridine [cytosol]
   Genes: g.2094.peg.2845 or g.2094.peg.4014 or g.2094.peg.2416

186. L-valine transport via ABC system
   ATP [cytosol] + H2O [cytosol] + L-valine [extracellular space] -> ADP [cytosol] + H+ [cytosol] + phosphate [cytosol] + L-valine [cytosol]
   Genes: ((g.2094.peg.1787)) or ((g.2094.peg.1730)) or ((g.2094.peg.1855)) or ((g.2094.peg.1436))

187. L-valine reversible transport via proton symport
   H+ [extracellular space] + L-valine [extracellular space] <-> H+ [cytosol] + L-valine [cytosol]
   Genes: g.2094.peg.3793

188. xanthine transport in via proton symport
   H+ [extracellular space] + Xanthine [extracellular space] -> H+ [cytosol] + Xanthine [cytosol]
   Genes: g.2094.peg.2787

189. D-xylose transport via ABC system
   ATP [cytosol] + H2O [cytosol] + aldehydo-D-xylose [extracellular space] -> ADP [cytosol] + H+ [cytosol] + phosphate [cytosol] + aldehydo-D-xylose [cytosol]
   Genes: (g.2094.peg.1346 or g.2094.peg.1130) and (g.2094.peg.1149) and (g.2094.peg.1214 or g.2094.peg.1573)

190. Major Facilitator (Mfs) Tcdb:2.A.18.6.3
   L-glutamate(1-) [extracellular space] + Sodium [extracellular space] -> L-glutamate(1-) [cytosol] + Sodium [cytosol]
   Genes: g.2094.peg.3603 or g.2094.peg.2365

191. Major Facilitator(MFS) TCDB:2.A.1.14.6
   Chloride [extracellular space] <-> Chloride [cytosol]
   Genes: unknown gene

192. cobalt transport in/out via permease (no H+)
   Co2+ [cytosol] <-> Co2+ [extracellular space]
   Genes: g.2094.peg.1351 or g.2094.peg.204

193. Cobalt transport via ABC system
   ATP [cytosol] + Co2+ [extracellular space] + H2O [cytosol] -> ADP [cytosol] + Co2+ [cytosol] + H+ [cytosol] + phosphate [cytosol]

194. Copper transport via ABC system, EC 3.6.3.4
   ATP [cytosol] + Cu2+ [extracellular space] + H2O [cytosol] -> ADP [cytosol] + Cu2+ [cytosol] + H+ [cytosol] + phosphate [cytosol]
   Genes: g.2094.peg.1368 or g.2094.peg.1739 or g.2094.peg.1251

195. Copper export via ATPase, EC 3.6.3, 3.6.3.4
   ATP [cytosol] + Cu2+ [cytosol] + H2O [cytosol] -> ADP [cytosol] + Cu2+ [extracellular space] + H+ [cytosol] + phosphate [cytosol]
   Genes: g.2094.peg.1368 or g.2094.peg.1739 or g.2094.peg.1251

196. L-lysine reversible transport via proton symport
   H+ [extracellular space] + L-lysinium(1+) [extracellular space] <-> H+ [cytosol] + L-lysinium(1+) [cytosol]
   Genes: g.2094.peg.956

197. L-lysine transport out via proton antiport (cytoplasm to extracellular)
   H+ [extracellular space] + L-lysinium(1+) [cytosol] -> H+ [cytosol] + L-lysinium(1+) [extracellular space]
   Genes: g.2094.peg.1185 or g.2094.peg.2483 or g.2094.peg.1118

198. malate-H+/na1[c]-lactate antiporter
   2 H+ [extracellular space] + (S)-lactate [cytosol] + (S)-malate(2-) [extracellular space] + Sodium [cytosol] <-> 2 H+ [cytosol] + (S)-lactate [extracellular space] + (S)-malate(2-) [cytosol] + Sodium [extracellular space]
   Genes: g.2094.peg.1343

199. Na+ lactate / malate H+ antiporter
   H+ [cytosol] + (R)-lactate [extracellular space] + (S)-malate(2-) [cytosol] + Sodium [extracellular space] <-> H+ [extracellular space] + (R)-lactate [cytosol] + (S)-malate(2-) [extracellular space] + Sodium [cytosol]
   Genes: g.2094.peg.1343

200. na1[c]/malate symporter
   (S)-malate(2-) [extracellular space] + Sodium [extracellular space] <-> (S)-malate(2-) [cytosol] + Sodium [cytosol]
   Genes: g.2094.peg.1343

201. magnesium transport via ABC system, EC 3.6.3.2
   ATP [cytosol] + H2O [cytosol] + magnesium [extracellular space] -> ADP [cytosol] + H+ [cytosol] + magnesium [cytosol] + phosphate [cytosol]
   Genes: unknown gene

202. magnesium transport in/out via permease (no H+)
   magnesium [cytosol] <-> magnesium [extracellular space]
   Genes: ((g.2094.peg.1805)) or ((g.2094.peg.204 or g.2094.peg.1351))

203. nitrite transport in via proton symport, irreversible
   H+ [extracellular space] + Nitrite [extracellular space] -> H+ [cytosol] + Nitrite [cytosol]
   Genes: 527012.3.peg.2849

204. nitrate transport in via nitrite antiport
   Nitrite [cytosol] + Nitrate [extracellular space] -> Nitrite [extracellular space] + Nitrate [cytosol]

205. propionate transporter, irreversible
   propionate [cytosol] -> propionate [extracellular space]

206. propionate transport in via proton symport irreversible
   H+ [extracellular space] + propionate [extracellular space] -> H+ [cytosol] + propionate [cytosol]

207. Propionate transport via proton symport reversible
   H+ [cytosol] + propionate [cytosol] <-> H+ [extracellular space] + propionate [extracellular space]

208. D-ribose transport out via ABC system
   ATP [cytosol] + H2O [cytosol] + D-ribose [cytosol] -> ADP [cytosol] + H+ [cytosol] + phosphate [cytosol] + D-ribose [extracellular space]
   Genes: (g.2094.peg.1676 or g.2094.peg.1455 or g.2094.peg.2295 or g.2094.peg.3851 or g.2094.peg.1942 or g.2094.peg.3971 or g.2094.peg.4689 or g.2094.peg.2173 or g.2094.peg.1200 or g.2094.peg.4150) and (g.2094.peg.3082) and (g.2094.peg.2596 or g.2094.peg.3905 or g.2094.peg.3938 or g.2094.peg.1979 or g.2094.peg.1707 or g.2094.peg.4157) and (g.2094.peg.3672)

209. D-ribose transport via ABC system, EC 3.6.3.17
   ATP [cytosol] + H2O [cytosol] + D-ribose [extracellular space] -> ADP [cytosol] + H+ [cytosol] + phosphate [cytosol] + D-ribose [cytosol]
   Genes: (g.2094.peg.3672) and (g.2094.peg.3082) and (g.2094.peg.1200 or g.2094.peg.4150 or g.2094.peg.2295 or g.2094.peg.3851 or g.2094.peg.1942 or g.2094.peg.3971 or g.2094.peg.4689 or g.2094.peg.2173 or g.2094.peg.1455 or g.2094.peg.1676) and (g.2094.peg.4157 or g.2094.peg.2596 or g.2094.peg.1979 or g.2094.peg.3905 or g.2094.peg.3938 or g.2094.peg.1707)